One subsystem of 1307442.5 (emmamglass/PATHGENN), a genome-scale metabolic model of Fusobacterium hwasookii ChDC F174: 3 reactions and 3 genes.
The model file names no subsystems; reactions are grouped by the subsystem or pathway that their identifiers have in BiGG, VMH, KEGG or MetaCyc, so a group may be only a fragment of its pathway.
Gene identifiers with a prefix, such as bact:AB656_00400, appear to be sequence matches in KEGG and can belong to other species.

1. 2-Dehydro-3-Deoxy-D-Pentonate Glycolaldehyde-Lyase (Pyruvate-Forming), EC 4.1.2.28
   2-Dehydro-3-deoxy-D-xylonate <-> Glycolaldehyde + Pyruvate  (cytosol)
   Genes: bact:AB656_00400

2. GALU, EC 2.7.7.9
   UTP + Glucose-1-phosphate <-> PPi + UDP-glucose  (cytosol)
   Genes: fhw:RN87_09650

3. 2,5-dioxopentanoate:NADP+ 5-oxidoreductase, EC 1.2.1.26, 1.2.1.3
   2,5-Dioxopentanoate + H2O + NADP <-> NADPH + 2-Oxoglutarate + 2 H+  (cytosol)
   Genes: fhw:RN87_05310

Subsystem: Pentose and glucuronate interconversions